# Chlorocyclohexane and chlorobenzene degradation - Leptospirillum ferriphilum YSK
KEGG pathway lfp00361
Organism: Leptospirillum ferriphilum YSK (Prokaryotes > Bacteria > Nitrospirota > Leptospirillum)
Genes are placed on KEGG's reference pathway by orthology. The organism may not use every step.
Class: Metabolism > Xenobiotics biodegradation and metabolism

Reactions:
* 2,5-Dichloro-carboxymethylenebut-2-en-4-olide => 2,5-Dichloro-4-oxohex-2-enedioate. 2,5-Dichloro-carboxymethylenebut-2-en-4-olide + H2O <=> 2,5-Dichloro-4-oxohex-2-enedioate (R06835, EC 3.1.1.45). Catalysed by carboxymethylenebutenolidase: Y981_00585.
* cis-2-Chloro-4-carboxymethylenebut-2-en-1,4-olide => 2-Chloromaleylacetate. cis-2-Chloro-4-carboxymethylenebut-2-en-1,4-olide + H2O <=> 2-Chloromaleylacetate (R05511, EC 3.1.1.45). Catalysed by carboxymethylenebutenolidase: Y981_00585.
* trans-4-Carboxymethylenebut-2-en-4-olide => 2-Maleylacetate. trans-4-Carboxymethylenebut-2-en-4-olide + H2O <=> 2-Maleylacetate (R06838, EC 3.1.1.45). Catalysed by carboxymethylenebutenolidase: Y981_00585.
* cis-4-Carboxymethylenebut-2-en-4-olide => 2-Maleylacetate. cis-4-Carboxymethylenebut-2-en-4-olide + H2O <=> 2-Maleylacetate (R03893, EC 3.1.1.45). Catalysed by carboxymethylenebutenolidase: Y981_00585.
* Protoanemonin => cis-Acetylacrylate. Protoanemonin + H2O <=> cis-Acetylacrylate (R05510, EC 3.1.1.45). Catalysed by carboxymethylenebutenolidase: Y981_00585.
* 2,3,5-Trichlorodienelactone => 2,3,5-Trichloromaleylacetate. 2,3,5-Trichlorodienelactone + H2O <=> 2,3,5-Trichloromaleylacetate (R09136, EC 3.1.1.45). Catalysed by carboxymethylenebutenolidase: Y981_00585.
